Pathway: Biosynthesis of amino acids - Paenibacillus psychroresistens
KEGG pathway ppsc01230
Organism: Paenibacillus psychroresistens (Prokaryotes > Bacteria > Bacilli > Paenibacillus)
Genes are placed on KEGG's reference pathway by orthology. The organism may not use every step.
Class: Pathway map

Valine/isoleucine biosynthesis, pyruvate => valine / 2-oxobutanoate => isoleucine (module M00019, complete in this genome)
Step 1: Pyruvate => (S)-2-Acetolactate. (S)-2-Acetolactate + CO2 <=> 2 Pyruvate (R00226, EC 2.2.1.6). Catalysed by acetolactate synthase I/II/III large subunit: EHS13_17420, ilvB (EHS13_20950), ilvB (EHS13_23450), ilvB (EHS13_26160); acetolactate synthase I/III small subunit: ilvN (EHS13_23445), ilvN (EHS13_26155).
Step 2: (S)-2-Acetolactate <=> 3-Hydroxy-3-methyl-2-oxobutanoic acid (R05071, EC 1.1.1.86). Catalysed by ketol-acid reductoisomerase: ilvC (EHS13_26150).
Step 3: 3-Hydroxy-3-methyl-2-oxobutanoic acid => (R)-2,3-Dihydroxy-3-methylbutanoate. (R)-2,3-Dihydroxy-3-methylbutanoate + NADP+ <=> 3-Hydroxy-3-methyl-2-oxobutanoic acid + NADPH + H+ (R04440, EC 1.1.1.86). Catalysed by ketol-acid reductoisomerase: ilvC.
  Alternative to steps 2-3: (S)-2-Acetolactate => (R)-2,3-Dihydroxy-3-methylbutanoate. (R)-2,3-Dihydroxy-3-methylbutanoate + NADP+ <=> (S)-2-Acetolactate + NADPH + H+ (R04439, EC 1.1.1.86). Catalysed by ketol-acid reductoisomerase: ilvC.
Step 4: (R)-2,3-Dihydroxy-3-methylbutanoate => 3-Methyl-2-oxobutanoic acid. (R)-2,3-Dihydroxy-3-methylbutanoate <=> 3-Methyl-2-oxobutanoic acid + H2O (R04441, EC 4.2.1.9). Catalysed by dihydroxy-acid dehydratase: ilvD (EHS13_14590), ilvD (EHS13_23420).
Step 5: 3-Methyl-2-oxobutanoic acid <=> L-Valine. L-Valine + 2-Oxoglutarate <=> 3-Methyl-2-oxobutanoic acid + L-Glutamate (R01214, EC 2.6.1.42). Catalysed by branched-chain amino acid aminotransferase: ilvE (EHS13_11210), EHS13_29155.
Step 6: New starting compound: 2-Oxobutanoate => (S)-2-Aceto-2-hydroxybutanoate. Pyruvate + 2-Oxobutanoate <=> (S)-2-Aceto-2-hydroxybutanoate + CO2 (R08648, EC 2.2.1.6). Catalysed by acetolactate synthase I/II/III large subunit: EHS13_17420, ilvB; acetolactate synthase I/III small subunit: ilvN.
Step 7: (S)-2-Aceto-2-hydroxybutanoate <=> (R)-3-Hydroxy-3-methyl-2-oxopentanoate (R05069, EC 1.1.1.86). Catalysed by ketol-acid reductoisomerase: ilvC.
Step 8: (R)-3-Hydroxy-3-methyl-2-oxopentanoate => (R)-2,3-Dihydroxy-3-methylpentanoate. (R)-2,3-Dihydroxy-3-methylpentanoate + NADP+ <=> (R)-3-Hydroxy-3-methyl-2-oxopentanoate + NADPH + H+ (R05068, EC 1.1.1.86). Catalysed by ketol-acid reductoisomerase: ilvC.
Step 9: (R)-2,3-Dihydroxy-3-methylpentanoate => (S)-3-Methyl-2-oxopentanoic acid. (R)-2,3-Dihydroxy-3-methylpentanoate <=> (S)-3-Methyl-2-oxopentanoic acid + H2O (R05070, EC 4.2.1.9). Catalysed by dihydroxy-acid dehydratase: ilvD.
Step 10: (S)-3-Methyl-2-oxopentanoic acid <=> L-Isoleucine. L-Isoleucine + 2-Oxoglutarate <=> (S)-3-Methyl-2-oxopentanoic acid + L-Glutamate (R02199, EC 2.6.1.42). Catalysed by branched-chain amino acid aminotransferase: ilvE, EHS13_29155.

Methionine biosynthesis, aspartate => homoserine => methionine (module M00017, complete in this genome)
Step 1: L-Aspartate => 4-Phospho-L-aspartate. ATP + L-Aspartate <=> ADP + 4-Phospho-L-aspartate (R00480, EC 2.7.2.4). Catalysed by aspartate kinase: dapG (EHS13_16050), EHS13_20615.
Step 2: 4-Phospho-L-aspartate => L-Aspartate 4-semialdehyde. L-Aspartate 4-semialdehyde + Orthophosphate + NADP+ <=> 4-Phospho-L-aspartate + NADPH + H+ (R02291, EC 1.2.1.11). Catalysed by aspartate-semialdehyde dehydrogenase: asd (EHS13_04325), EHS13_16045.
Step 3: L-Aspartate 4-semialdehyde => L-Homoserine. L-Homoserine + NAD+ <=> L-Aspartate 4-semialdehyde + NADH + H+ (R01773, EC 1.1.1.3). Catalysed by homoserine dehydrogenase: EHS13_11195. Alternatively: L-Homoserine + NADP+ <=> L-Aspartate 4-semialdehyde + NADPH + H+ (R01775, EC 1.1.1.3). Catalysed by homoserine dehydrogenase: EHS13_11195.
Step 4: L-Homoserine => O-Succinyl-L-homoserine. Succinyl-CoA + L-Homoserine <=> CoA + O-Succinyl-L-homoserine (R01777, EC 2.3.1.46). Catalysed by homoserine O-succinyltransferase/O-acetyltransferase: metA (EHS13_10225).
Step 5: O-Succinyl-L-homoserine => L-Cystathionine. O-Succinyl-L-homoserine + L-Cysteine <=> L-Cystathionine + Succinate (R03260, EC 2.5.1.48). Catalysed by cystathionine gamma-synthase: EHS13_10230.
Step 6: From the product of step 3: L-Homoserine => O-Phospho-L-homoserine. ATP + L-Homoserine <=> ADP + O-Phospho-L-homoserine (R01771, EC 2.7.1.39). Catalysed by homoserine kinase: EHS13_11200; homoserine kinase type II: EHS13_33490.
Step 7: O-Phospho-L-homoserine => L-Cystathionine. Reaction R13363. No gene is listed for this step.
Step 8: L-Cystathionine => L-Homocysteine. L-Cystathionine + H2O <=> L-Homocysteine + Ammonia + Pyruvate (R01286, EC 4.4.1.13). Catalysed by cysteine-S-conjugate beta-lyase: EHS13_10235; cysteine-S-conjugate beta-lyase: EHS13_13205.
Step 9: L-Homocysteine => L-Methionine. 5-Methyltetrahydrofolate + L-Homocysteine <=> Tetrahydrofolate + L-Methionine (R00946, EC 2.1.1.13). Catalysed by 5-methyltetrahydrofolate--homocysteine methyltransferase: metH (EHS13_18350); methionine synthase / methylenetetrahydrofolate reductase (NADH): EHS13_19690. Alternatively: 5-Methyltetrahydropteroyltri-L-glutamate + L-Homocysteine <=> Tetrahydropteroyltri-L-glutamate + L-Methionine (R04405, EC 2.1.1.14). Catalysed by 5-methyltetrahydropteroyltriglutamate--homocysteine methyltransferase: metE (EHS13_21610).

Lysine biosynthesis, DAP aminotransferase pathway, aspartate => lysine (module M00527, complete in this genome)
Step 1: L-Aspartate => 4-Phospho-L-aspartate. Reaction R00480 (dapG, EHS13_20615), as in step 1 of module M00017.
Step 2: 4-Phospho-L-aspartate => L-Aspartate 4-semialdehyde. Reaction R02291 (asd, EHS13_16045), as in step 2 of module M00017.
Step 3: L-Aspartate 4-semialdehyde => (2S,4S)-4-Hydroxy-2,3,4,5-tetrahydrodipicolinate. L-Aspartate 4-semialdehyde + Pyruvate <=> (2S,4S)-4-Hydroxy-2,3,4,5-tetrahydrodipicolinate + H2O (R10147, EC 4.3.3.7). Catalysed by 4-hydroxy-tetrahydrodipicolinate synthase: EHS13_05130, dapA (EHS13_08440), dapA (EHS13_16055), dapA (EHS13_33740).
Step 4: (2S,4S)-4-Hydroxy-2,3,4,5-tetrahydrodipicolinate => 2,3,4,5-Tetrahydrodipicolinate. 2,3,4,5-Tetrahydrodipicolinate + NAD+ + H2O <=> (2S,4S)-4-Hydroxy-2,3,4,5-tetrahydrodipicolinate + NADH + H+ (R04198, EC 1.17.1.8). Catalysed by 4-hydroxy-tetrahydrodipicolinate reductase: EHS13_19145. Alternatively: 2,3,4,5-Tetrahydrodipicolinate + NADP+ + H2O <=> (2S,4S)-4-Hydroxy-2,3,4,5-tetrahydrodipicolinate + NADPH + H+ (R04199, EC 1.17.1.8). Catalysed by 4-hydroxy-tetrahydrodipicolinate reductase: EHS13_19145.
Step 5: 2,3,4,5-Tetrahydrodipicolinate => LL-2,6-Diaminoheptanedioate. LL-2,6-Diaminoheptanedioate + 2-Oxoglutarate <=> 2,3,4,5-Tetrahydrodipicolinate + L-Glutamate + H2O (R07613, EC 2.6.1.83). Catalysed by LL-diaminopimelate aminotransferase: EHS13_08885, EHS13_13375, EHS13_18420.
Step 6: LL-2,6-Diaminoheptanedioate <=> meso-2,6-Diaminoheptanedioate (R02735, EC 5.1.1.7). Catalysed by diaminopimelate epimerase: EHS13_19695, dapF (EHS13_28850).
Step 7: meso-2,6-Diaminoheptanedioate => L-Lysine. meso-2,6-Diaminoheptanedioate <=> L-Lysine + CO2 (R00451, EC 4.1.1.20). Catalysed by diaminopimelate decarboxylase: lysA (EHS13_14525), lysA (EHS13_21765).

Histidine biosynthesis, PRPP => histidine (module M00026, complete in this genome)
Step 1: 5-Phospho-alpha-D-ribose 1-diphosphate => 1-(5-Phospho-D-ribosyl)-ATP. 1-(5-Phospho-D-ribosyl)-ATP + Diphosphate <=> ATP + 5-Phospho-alpha-D-ribose 1-diphosphate (R01071, EC 2.4.2.17). Catalysed by ATP phosphoribosyltransferase: EHS13_01940.
Step 2: 1-(5-Phospho-D-ribosyl)-ATP => Phosphoribosyl-AMP. 1-(5-Phospho-D-ribosyl)-ATP + H2O <=> Phosphoribosyl-AMP + Diphosphate (R04035, EC 3.6.1.31). Catalysed by phosphoribosyl-AMP cyclohydrolase / phosphoribosyl-ATP pyrophosphohydrolase: EHS13_01970.
Step 3: Phosphoribosyl-AMP => 5-(5-Phospho-D-ribosylaminoformimino)-1-(5-phosphoribosyl)-imidazole-4-carboxamide. Phosphoribosyl-AMP + H2O <=> 5-(5-Phospho-D-ribosylaminoformimino)-1-(5-phosphoribosyl)-imidazole-4-carboxamide (R04037, EC 3.5.4.19). Catalysed by phosphoribosyl-AMP cyclohydrolase / phosphoribosyl-ATP pyrophosphohydrolase: EHS13_01970.
Step 4: 5-(5-Phospho-D-ribosylaminoformimino)-1-(5-phosphoribosyl)-imidazole-4-carboxamide <=> N-(5'-Phospho-D-1'-ribulosylformimino)-5-amino-1-(5''-phospho-D-ribosyl)-4-imidazolecarboxamide (R04640, EC 5.3.1.16). Catalysed by phosphoribosylformimino-5-aminoimidazole carboxamide ribotide isomerase: hisA (EHS13_01960).
Step 5: N-(5'-Phospho-D-1'-ribulosylformimino)-5-amino-1-(5''-phospho-D-ribosyl)-4-imidazolecarboxamide => D-erythro-1-(Imidazol-4-yl)glycerol 3-phosphate. N-(5'-Phospho-D-1'-ribulosylformimino)-5-amino-1-(5''-phospho-D-ribosyl)-4-imidazolecarboxamide + L-Glutamine <=> D-erythro-1-(Imidazol-4-yl)glycerol 3-phosphate + 1-(5'-Phosphoribosyl)-5-amino-4-imidazolecarboxamide + L-Glutamate (R04558, EC 4.3.2.10). Catalysed by imidazole glycerol-phosphate synthase subunit HisF: hisF (EHS13_01965); imidazole glycerol-phosphate synthase subunit HisH: hisH (EHS13_01955).
Step 6: D-erythro-1-(Imidazol-4-yl)glycerol 3-phosphate => 3-(Imidazol-4-yl)-2-oxopropyl phosphate. D-erythro-1-(Imidazol-4-yl)glycerol 3-phosphate <=> 3-(Imidazol-4-yl)-2-oxopropyl phosphate + H2O (R03457, EC 4.2.1.19). Catalysed by imidazoleglycerol-phosphate dehydratase: hisB (EHS13_01950).
Step 7: 3-(Imidazol-4-yl)-2-oxopropyl phosphate => L-Histidinol phosphate. L-Histidinol phosphate + 2-Oxoglutarate <=> 3-(Imidazol-4-yl)-2-oxopropyl phosphate + L-Glutamate (R03243, EC 2.6.1.9). Catalysed by histidinol-phosphate aminotransferase: EHS13_03310, EHS13_19220.
Step 8: L-Histidinol phosphate => L-Histidinol. L-Histidinol phosphate + H2O <=> L-Histidinol + Orthophosphate (R03013, EC 3.1.3.15). Catalysed by histidinol-phosphatase (PHP family): EHS13_00875, hisJ (EHS13_01975), EHS13_08230.
Step 9: L-Histidinol => L-Histidinal. L-Histidinol + NAD+ <=> L-Histidinal + NADH + H+ (R03012, EC 1.1.1.23). Catalysed by histidinol dehydrogenase: hisD (EHS13_01945).
Step 10: L-Histidinal => L-Histidine. L-Histidinal + H2O + NAD+ <=> L-Histidine + NADH + H+ (R01163, EC 1.1.1.23). Catalysed by histidinol dehydrogenase: hisD.

Shikimate pathway, phosphoenolpyruvate + erythrose-4P => chorismate (module M00022, complete in this genome)
Step 1: Phosphoenolpyruvate + D-Erythrose 4-phosphate => 2-Dehydro-3-deoxy-D-arabino-heptonate 7-phosphate. Phosphoenolpyruvate + D-Erythrose 4-phosphate + H2O <=> 2-Dehydro-3-deoxy-D-arabino-heptonate 7-phosphate + Orthophosphate (R01826, EC 2.5.1.54). Catalysed by 3-deoxy-7-phosphoheptulonate synthase: aroF (EHS13_10355); 3-deoxy-7-phosphoheptulonate synthase / chorismate mutase: aroF (EHS13_29720).
Step 2: 2-Dehydro-3-deoxy-D-arabino-heptonate 7-phosphate => 3-Dehydroquinate. 2-Dehydro-3-deoxy-D-arabino-heptonate 7-phosphate <=> 3-Dehydroquinate + Orthophosphate (R03083, EC 4.2.3.4). Catalysed by 3-dehydroquinate synthase: EHS13_19260.
Step 3: 3-Dehydroquinate => 3-Dehydroshikimate. 3-Dehydroquinate <=> 3-Dehydroshikimate + H2O (R03084, EC 4.2.1.10). Catalysed by 3-dehydroquinate dehydratase II: aroQ (EHS13_20630).
Step 4: 3-Dehydroshikimate => Shikimate. Shikimate + NADP+ <=> 3-Dehydroshikimate + NADPH + H+ (R02413, EC 1.1.1.25). Catalysed by shikimate dehydrogenase: aroE (EHS13_12665).
Step 5: Shikimate => Shikimate 3-phosphate. ATP + Shikimate <=> ADP + Shikimate 3-phosphate (R02412, EC 2.7.1.71). Catalysed by shikimate kinase: EHS13_19900.
Step 6: Shikimate 3-phosphate => 5-O-(1-Carboxyvinyl)-3-phosphoshikimate. Phosphoenolpyruvate + Shikimate 3-phosphate <=> Orthophosphate + 5-O-(1-Carboxyvinyl)-3-phosphoshikimate (R03460, EC 2.5.1.19). Catalysed by 3-phosphoshikimate 1-carboxyvinyltransferase: aroA (EHS13_15630), aroA (EHS13_19890).
Step 7: 5-O-(1-Carboxyvinyl)-3-phosphoshikimate => Chorismate. 5-O-(1-Carboxyvinyl)-3-phosphoshikimate <=> Chorismate + Orthophosphate (R01714, EC 4.2.3.5). Catalysed by chorismate synthase: EHS13_19265.

Tryptophan biosynthesis, chorismate => tryptophan (module M00023, complete in this genome)
Step 1: Chorismate => Anthranilate. Chorismate + Ammonia <=> Anthranilate + Pyruvate + H2O (R00985, EC 4.1.3.27). Catalysed by anthranilate synthase component I: trpE (EHS13_19250); anthranilate synthase: EHS13_31305. Alternatively: Chorismate + L-Glutamine <=> Anthranilate + Pyruvate + L-Glutamate (R00986, EC 4.1.3.27). Catalysed by anthranilate synthase component I: trpE; anthranilate synthase: EHS13_31305.
Step 2: Anthranilate => N-(5-Phospho-D-ribosyl)anthranilate. N-(5-Phospho-D-ribosyl)anthranilate + Diphosphate <=> Anthranilate + 5-Phospho-alpha-D-ribose 1-diphosphate (R01073, EC 2.4.2.18). Catalysed by anthranilate phosphoribosyltransferase: EHS13_11175, trpD (EHS13_19245).
Step 3: N-(5-Phospho-D-ribosyl)anthranilate <=> 1-(2-Carboxyphenylamino)-1-deoxy-D-ribulose 5-phosphate (R03509, EC 5.3.1.24). Catalysed by phosphoribosylanthranilate isomerase: EHS13_19235.
Step 4: 1-(2-Carboxyphenylamino)-1-deoxy-D-ribulose 5-phosphate => Indoleglycerol phosphate. 1-(2-Carboxyphenylamino)-1-deoxy-D-ribulose 5-phosphate <=> Indoleglycerol phosphate + CO2 + H2O (R03508, EC 4.1.1.48). Catalysed by indole-3-glycerol phosphate synthase: trpC (EHS13_19240).
Step 5: Indoleglycerol phosphate => L-Tryptophan. L-Serine + Indoleglycerol phosphate <=> L-Tryptophan + D-Glyceraldehyde 3-phosphate + H2O (R02722, EC 4.2.1.20). Catalysed by tryptophan synthase alpha chain: EHS13_19225; tryptophan synthase beta chain: trpB (EHS13_19230).

Ornithine biosynthesis, glutamate => ornithine (module M00028, complete in this genome)
Step 1: L-Glutamate => N-Acetyl-L-glutamate. Acetyl-CoA + L-Glutamate <=> CoA + N-Acetyl-L-glutamate (R00259, EC 2.3.1.1). Catalysed by amino-acid N-acetyltransferase: EHS13_12820; glutamate N-acetyltransferase / amino-acid N-acetyltransferase: argJ (EHS13_00670); N-acetylglutamate synthase: EHS13_18410; N-acetylglutamate synthase: EHS13_34140.
Step 2: N-Acetyl-L-glutamate => N-Acetyl-L-glutamate 5-phosphate. ATP + N-Acetyl-L-glutamate <=> ADP + N-Acetyl-L-glutamate 5-phosphate (R02649, EC 2.7.2.8). Catalysed by acetylglutamate kinase: argB (EHS13_00675).
Step 3: N-Acetyl-L-glutamate 5-phosphate => N-Acetyl-L-glutamate 5-semialdehyde. N-Acetyl-L-glutamate 5-semialdehyde + Orthophosphate + NADP+ <=> N-Acetyl-L-glutamate 5-phosphate + NADPH + H+ (R03443, EC 1.2.1.38). Catalysed by N-acetyl-gamma-glutamyl-phosphate reductase: EHS13_00665.
Step 4: N-Acetyl-L-glutamate 5-semialdehyde => N-Acetylornithine. N-Acetylornithine + 2-Oxoglutarate <=> N-Acetyl-L-glutamate 5-semialdehyde + L-Glutamate (R02283, EC 2.6.1.11). Catalysed by acetylornithine/N-succinyldiaminopimelate aminotransferase: EHS13_00680.
Step 5: N-Acetylornithine => L-Ornithine. N-Acetylornithine + H2O <=> Acetate + L-Ornithine (R00669, EC 3.5.1.16). Catalysed by acetylornithine deacetylase: EHS13_12095. Alternatively: N-Acetylornithine + L-Glutamate <=> L-Ornithine + N-Acetyl-L-glutamate (R02282, EC 2.3.1.35). Catalysed by glutamate N-acetyltransferase / amino-acid N-acetyltransferase: argJ.

Glycolysis, core module involving three-carbon compounds (module M00002, complete in this genome)
Step 1: Glycerone phosphate <=> D-Glyceraldehyde 3-phosphate. D-Glyceraldehyde 3-phosphate <=> Glycerone phosphate (R01015, EC 5.3.1.1). Catalysed by triosephosphate isomerase (TIM): EHS13_02055.
Step 2: D-Glyceraldehyde 3-phosphate <=> 3-Phospho-D-glyceroyl phosphate. D-Glyceraldehyde 3-phosphate + Orthophosphate + NAD+ <=> 3-Phospho-D-glyceroyl phosphate + NADH + H+ (R01061, EC 1.2.1.12). Catalysed by glyceraldehyde 3-phosphate dehydrogenase (phosphorylating): gap (EHS13_02045), EHS13_11185.
Step 3: 3-Phospho-D-glyceroyl phosphate <=> 3-Phospho-D-glycerate. ATP + 3-Phospho-D-glycerate <=> ADP + 3-Phospho-D-glyceroyl phosphate (R01512, EC 2.7.2.3). Catalysed by phosphoglycerate kinase: EHS13_02050.
Step 4: 3-Phospho-D-glycerate <=> 2-Phospho-D-glycerate. 2-Phospho-D-glycerate <=> 3-Phospho-D-glycerate (R01518, EC 5.4.2.11, 5.4.2.12). Catalysed by 2,3-bisphosphoglycerate-dependent phosphoglycerate mutase: EHS13_16800, EHS13_24340, EHS13_33525; 2,3-bisphosphoglycerate-independent phosphoglycerate mutase: EHS13_02060; 2,3-bisphosphoglycerate-dependent phosphoglycerate mutase: EHS13_06805.
Step 5: 2-Phospho-D-glycerate <=> Phosphoenolpyruvate. 2-Phospho-D-glycerate <=> Phosphoenolpyruvate + H2O (R00658, EC 4.2.1.11). Catalysed by enolase 1/2/3: EHS13_02065.
Step 6: Phosphoenolpyruvate => Pyruvate. ATP + Pyruvate <=> ADP + Phosphoenolpyruvate (R00200, EC 2.7.1.40). Catalysed by pyruvate kinase: pyk (EHS13_24385), pyk (EHS13_33670).

Pentose phosphate pathway, non-oxidative phase, fructose-6P => ribose-5P (module M00007, complete in this genome)
Step 1: D-Fructose 6-phosphate + D-Glyceraldehyde 3-phosphate <=> D-Erythrose 4-phosphate + D-Xylulose 5-phosphate (R01067, EC 2.2.1.1). Catalysed by transketolase: tkt (EHS13_21470), tkt (EHS13_26760), EHS13_28050, EHS13_28055.
Step 2: D-Erythrose 4-phosphate + D-Fructose 6-phosphate <=> Sedoheptulose 7-phosphate + D-Glyceraldehyde 3-phosphate. Sedoheptulose 7-phosphate + D-Glyceraldehyde 3-phosphate <=> D-Erythrose 4-phosphate + D-Fructose 6-phosphate (R08575, EC 2.2.1.2). Catalysed by transaldolase: fsa (EHS13_21465), fsa (EHS13_22430).
Step 3: Sedoheptulose 7-phosphate + D-Glyceraldehyde 3-phosphate <=> D-Ribose 5-phosphate + D-Xylulose 5-phosphate (R01641, EC 2.2.1.1). Catalysed by transketolase: tkt, EHS13_28050, EHS13_28055.
Step 4: D-Xylulose 5-phosphate <=> D-Ribulose 5-phosphate. D-Ribulose 5-phosphate <=> D-Xylulose 5-phosphate (R01529, EC 5.1.3.1). Catalysed by ribulose-phosphate 3-epimerase: EHS13_19620.
Step 5: D-Ribulose 5-phosphate <=> D-Ribose 5-phosphate. D-Ribose 5-phosphate <=> D-Ribulose 5-phosphate (R01056, EC 5.3.1.6). Catalysed by ribose 5-phosphate isomerase A: rpiA (EHS13_31245); ribose 5-phosphate isomerase B: rpiB (EHS13_00250).

Serine biosynthesis, glycerate-3P => serine (module M00020, complete in this genome)
Step 1: 3-Phospho-D-glycerate <=> 3-Phosphonooxypyruvate. 3-Phospho-D-glycerate + NAD+ <=> 3-Phosphonooxypyruvate + NADH + H+ (R01513, EC 1.1.1.95). Catalysed by D-3-phosphoglycerate dehydrogenase / 2-oxoglutarate reductase: EHS13_03910, EHS13_04890, EHS13_19520, EHS13_35365.
Step 2: 3-Phosphonooxypyruvate <=> O-Phospho-L-serine. O-Phospho-L-serine + 2-Oxoglutarate <=> 3-Phosphonooxypyruvate + L-Glutamate (R04173, EC 2.6.1.52). Catalysed by phosphoserine aminotransferase: serC (EHS13_10415), serC (EHS13_18555).
Step 3: O-Phospho-L-serine => L-Serine. O-Phospho-L-serine + H2O <=> L-Serine + Orthophosphate (R00582, EC 3.1.3.3). Catalysed by phosphoserine phosphatase: EHS13_18360.

Citrate cycle, first carbon oxidation, oxaloacetate => 2-oxoglutarate (module M00010, complete in this genome)
Step 1: Oxaloacetate + Acetyl-CoA => Citrate. Citrate + CoA <=> Acetyl-CoA + H2O + Oxaloacetate (R00351, EC 2.3.3.1, 2.3.3.5). Catalysed by citrate synthase: citZ (EHS13_24360).
Step 2: Citrate => Isocitrate. Citrate <=> cis-Aconitate + H2O (R01325, EC 4.2.1.3). Catalysed by aconitate hydratase: acnA (EHS13_28755). Then: Isocitrate <=> cis-Aconitate + H2O (R01900, EC 4.2.1.3). Catalysed by aconitate hydratase: acnA. Alternatively: Citrate <=> Isocitrate (R01324, EC 4.2.1.3). Catalysed by aconitate hydratase: acnA.
Step 3: Isocitrate => 2-Oxoglutarate. Isocitrate + NADP+ <=> Oxalosuccinate + NADPH + H+ (R01899, EC 1.1.1.42). Catalysed by isocitrate dehydrogenase: EHS13_24355. Then: Oxalosuccinate <=> 2-Oxoglutarate + CO2 (R00268, EC 1.1.1.42). Catalysed by isocitrate dehydrogenase: EHS13_24355. Alternatively: Isocitrate + NADP+ <=> 2-Oxoglutarate + CO2 + NADPH + H+ (R00267, EC 1.1.1.42). Catalysed by isocitrate dehydrogenase: EHS13_24355.

Proline biosynthesis, glutamate => proline (module M00015, complete in this genome)
Step 1: L-Glutamate => L-Glutamyl 5-phosphate. ATP + L-Glutamate <=> ADP + L-Glutamyl 5-phosphate (R00239, EC 2.7.2.11). Catalysed by glutamate 5-kinase: EHS13_19020.
Step 2: L-Glutamyl 5-phosphate => L-Glutamate 5-semialdehyde. L-Glutamate 5-semialdehyde + Orthophosphate + NADP+ <=> L-Glutamyl 5-phosphate + NADPH + H+ (R03313, EC 1.2.1.41). Catalysed by glutamate-5-semialdehyde dehydrogenase: EHS13_19025.
Step 3: L-Glutamate 5-semialdehyde => (S)-1-Pyrroline-5-carboxylate. L-Glutamate 5-semialdehyde <=> (S)-1-Pyrroline-5-carboxylate + H2O (R03314). Non-enzymatic.
Step 4: (S)-1-Pyrroline-5-carboxylate => L-Proline. L-Proline + NADP+ <=> (S)-1-Pyrroline-5-carboxylate + NADPH + H+ (R01251, EC 1.5.1.2). Catalysed by pyrroline-5-carboxylate reductase: proC (EHS13_19030).

Arginine biosynthesis, ornithine => arginine (module M00844, complete in this genome)
Step 1: Carbamoyl phosphate + L-Ornithine => L-Citrulline. Carbamoyl phosphate + L-Ornithine <=> Orthophosphate + L-Citrulline (R01398, EC 2.1.3.3). Catalysed by ornithine carbamoyltransferase: argF (EHS13_00685), EHS13_10450.
Step 2: L-Citrulline + L-Aspartate => N-(L-Arginino)succinate. ATP + L-Citrulline + L-Aspartate <=> AMP + Diphosphate + N-(L-Arginino)succinate (R01954, EC 6.3.4.5). Catalysed by argininosuccinate synthase: EHS13_00690.
Step 3: N-(L-Arginino)succinate => L-Arginine + Fumarate. N-(L-Arginino)succinate <=> Fumarate + L-Arginine (R01086, EC 4.3.2.1). Catalysed by argininosuccinate lyase: argH (EHS13_00695).

Cysteine biosynthesis, serine => cysteine (module M00021, complete in this genome)
Step 1: L-Serine => O-Acetyl-L-serine. L-Serine + Acetyl-CoA <=> O-Acetyl-L-serine + CoA (R00586, EC 2.3.1.30). Catalysed by serine O-acetyltransferase: cysE (EHS13_01015), EHS13_05340, EHS13_25515.
Step 2: O-Acetyl-L-serine + Hydrogen sulfide => L-Cysteine. O-Acetyl-L-serine + Hydrogen sulfide <=> L-Cysteine + Acetate (R00897, EC 2.5.1.47). Catalysed by cysteine synthase: cysK (EHS13_01635), cysK (EHS13_09300), cysK (EHS13_25275), cysK (EHS13_25530).

Phenylalanine biosynthesis, chorismate => phenylpyruvate => phenylalanine (module M00024, partly present)
Step 1: Chorismate <=> Prephenate (R01715, EC 5.4.99.5). Catalysed by chorismate mutase: aroH (EHS13_19255); chorismate mutase: EHS13_11190; 3-deoxy-7-phosphoheptulonate synthase / chorismate mutase: aroF.
Step 2: Prephenate => Phenylpyruvate. Prephenate <=> Phenylpyruvate + H2O + CO2 (R01373, EC 4.2.1.51). Catalysed by prephenate dehydratase: pheA (EHS13_11205).
Step 3: Phenylpyruvate => L-Phenylalanine. L-Phenylalanine + 2-Oxoglutarate <=> Phenylpyruvate + L-Glutamate (R00694, EC 2.6.1.9). Catalysed by histidinol-phosphate aminotransferase: EHS13_03310, EHS13_19220.

Tyrosine biosynthesis, chorismate => HPP => tyrosine (module M00025, partly present)
Step 1: Chorismate => Prephenate. Reaction R01715 (aroH, EHS13_11190, aroF), as in step 1 of module M00024.
Step 2: Prephenate => 3-(4-Hydroxyphenyl)pyruvate. Prephenate + NAD+ <=> 3-(4-Hydroxyphenyl)pyruvate + CO2 + NADH + H+ (R01728, EC 1.3.1.12). Catalysed by prephenate dehydrogenase: EHS13_19215.
Step 3: 3-(4-Hydroxyphenyl)pyruvate => L-Tyrosine. L-Tyrosine + 2-Oxoglutarate <=> 3-(4-Hydroxyphenyl)pyruvate + L-Glutamate (R00734, EC 2.6.1.9). Catalysed by histidinol-phosphate aminotransferase: EHS13_03310, EHS13_19220.

Isoleucine biosynthesis, pyruvate => 2-oxobutanoate (module M00535, partly present)
Step 1: Pyruvate => (R)-2-Methylmalate. Reaction R07399. No gene is listed for this step.
Step 2: (R)-2-Methylmalate => 2-Methylmaleate. (R)-2-Methylmalate <=> 2-Methylmaleate + H2O (R03896, EC 4.2.1.35). Catalysed by 3-isopropylmalate/(R)-2-methylmalate dehydratase large subunit: leuC (EHS13_18980); 3-isopropylmalate/(R)-2-methylmalate dehydratase small subunit: leuD (EHS13_18975).
Step 3: 2-Methylmaleate => D-erythro-3-Methylmalate. 2-Methylmaleate + H2O <=> D-erythro-3-Methylmalate (R03898, EC 4.2.1.35). Catalysed by 3-isopropylmalate/(R)-2-methylmalate dehydratase large subunit: leuC; 3-isopropylmalate/(R)-2-methylmalate dehydratase small subunit: leuD.
Step 4: D-erythro-3-Methylmalate => 2-Oxobutanoate. 2-Oxobutanoate + CO2 + NADH + H+ <=> D-erythro-3-Methylmalate + NAD+ (R00994, EC 1.1.1.85). Catalysed by 3-isopropylmalate dehydrogenase: leuB (EHS13_26130).

Formaldehyde assimilation, ribulose monophosphate pathway (module M00345, partly present)
Step 1: D-Ribulose 5-phosphate + Formaldehyde <=> D-arabino-Hex-3-ulose 6-phosphate. Reaction R05338. No gene is listed for this step.
Step 2: D-arabino-Hex-3-ulose 6-phosphate <=> D-Fructose 6-phosphate. Reaction R05339. No gene is listed for this step.
Step 3: D-Fructose 6-phosphate <=> D-Fructose 1,6-bisphosphate. ATP + D-Fructose 6-phosphate <=> ADP + D-Fructose 1,6-bisphosphate (R00756, EC 2.7.1.11). Catalysed by 6-phosphofructokinase 1: pfkA (EHS13_22475).
Step 4: D-Fructose 1,6-bisphosphate <=> D-Glyceraldehyde 3-phosphate. D-Fructose 1,6-bisphosphate <=> Glycerone phosphate + D-Glyceraldehyde 3-phosphate (R01068, EC 4.1.2.13). Catalysed by fructose-bisphosphate aldolase, class I: EHS13_22950; fructose-bisphosphate aldolase, class II: fba (EHS13_26645), EHS13_29665, fba (EHS13_32400); fructose-bisphosphate aldolase, class I: EHS13_06635.

Further reactions
  N-Succinyl-2-L-amino-6-oxoheptanedioate => N-Succinyl-LL-2,6-diaminoheptanedioate. N-Succinyl-LL-2,6-diaminoheptanedioate + 2-Oxoglutarate <=> N-Succinyl-2-L-amino-6-oxoheptanedioate + L-Glutamate (R04475, EC 2.6.1.17). Catalysed by acetylornithine/N-succinyldiaminopimelate aminotransferase: EHS13_00680.
  N-Acetyl-L-citrulline => L-Citrulline. N-Acetyl-L-citrulline + H2O <=> Acetate + L-Citrulline (R09107, EC 3.5.1.16). Catalysed by acetylornithine deacetylase: EHS13_12095.
  L-Threonine => 2-Oxobutanoate. L-Threonine <=> 2-Oxobutanoate + Ammonia (R00996, EC 4.3.1.19). Catalysed by threonine dehydratase: ilvA (EHS13_26980).
  L-Methionine => S-Adenosyl-L-methionine. Orthophosphate + Diphosphate + S-Adenosyl-L-methionine <=> ATP + L-Methionine + H2O (R00177, EC 2.5.1.6). Catalysed by S-adenosylmethionine synthetase: EHS13_00490.
  S-Adenosyl-L-homocysteine => S-Ribosyl-L-homocysteine. S-Adenosyl-L-homocysteine + H2O <=> S-Ribosyl-L-homocysteine + Adenine (R00194, EC 3.2.2.9). Catalysed by adenosylhomocysteine nucleosidase: EHS13_19835.
  O-Phospho-L-homoserine => L-Threonine. O-Phospho-L-homoserine + H2O <=> L-Threonine + Orthophosphate (R01466, EC 4.2.3.1). Catalysed by threonine synthase: EHS13_17060, thrC (EHS13_28535), EHS13_34855.
  L-Arogenate => L-Phenylalanine. L-Arogenate <=> L-Phenylalanine + H2O + CO2 (R00691, EC 4.2.1.51). Catalysed by prephenate dehydratase: pheA.
  D-Ribose 5-phosphate => 5-Phospho-alpha-D-ribose 1-diphosphate. ATP + D-Ribose 5-phosphate <=> AMP + 5-Phospho-alpha-D-ribose 1-diphosphate (R01049, EC 2.7.6.1). Catalysed by ribose-phosphate pyrophosphokinase: EHS13_01490, EHS13_01980, EHS13_12470.
  L-Aspartate 4-semialdehyde => L-2,4-Diaminobutanoate. L-Glutamate + L-Aspartate 4-semialdehyde <=> 2-Oxoglutarate + L-2,4-Diaminobutanoate (R06977, EC 2.6.1.76). Catalysed by diaminobutyrate-2-oxoglutarate transaminase: EHS13_31670.
  3-Methyl-2-oxobutanoic acid => alpha-Isopropylmalate. alpha-Isopropylmalate + CoA <=> Acetyl-CoA + 3-Methyl-2-oxobutanoic acid + H2O (R01213, EC 2.3.3.13). Catalysed by 2-isopropylmalate synthase: EHS13_22345, EHS13_26145, EHS13_28290.
  alpha-Isopropylmalate => (2R,3S)-3-Isopropylmalate. (2R,3S)-3-Isopropylmalate <=> alpha-Isopropylmalate (R10170, EC 4.2.1.33). Catalysed by 3-isopropylmalate/(R)-2-methylmalate dehydratase large subunit: leuC; 3-isopropylmalate/(R)-2-methylmalate dehydratase small subunit: leuD.
  (2R,3S)-3-Isopropylmalate => 4-Methyl-2-oxopentanoate. (2R,3S)-3-Isopropylmalate + NAD+ <=> 4-Methyl-2-oxopentanoate + CO2 + NADH + H+ (R10052, EC 1.1.1.85). Catalysed by 3-isopropylmalate dehydrogenase: leuB.
  L-Aspartate => L-Asparagine. ATP + L-Aspartate + L-Glutamine + H2O <=> AMP + Diphosphate + L-Asparagine + L-Glutamate (R00578, EC 6.3.5.4). Catalysed by asparagine synthase (glutamine-hydrolysing): asnB (EHS13_08660), asnB (EHS13_24885).
  L-Glutamate => L-Glutamine. ATP + L-Glutamate + Ammonia <=> ADP + Orthophosphate + L-Glutamine (R00253, EC 6.3.1.2). Catalysed by glutamine synthetase: glnA (EHS13_10360), glnA (EHS13_18385).
  L-Glutamine => L-Glutamate. 2 L-Glutamate + NADP+ <=> L-Glutamine + 2-Oxoglutarate + NADPH + H+ (R00114, EC 1.4.1.13). Catalysed by glutamate synthase (NADPH) large chain: EHS13_28420, EHS13_28585; glutamate synthase (NADPH) small chain: EHS13_28415.
  Glycine <=> L-Serine. 5,10-Methylenetetrahydrofolate + Glycine + H2O <=> Tetrahydrofolate + L-Serine (R00945, EC 2.1.2.1). Catalysed by glycine hydroxymethyltransferase: EHS13_00260.
  L-Serine => Pyruvate. L-Serine <=> Pyruvate + Ammonia (R00220, EC 4.3.1.17, 4.3.1.19). Catalysed by L-serine dehydratase: sdaAB (EHS13_16910), sdaAA (EHS13_16915); threonine dehydratase: ilvA.
  (S)-1-Pyrroline-5-carboxylate => L-Proline. L-Proline + NAD+ <=> (S)-1-Pyrroline-5-carboxylate + NADH + H+ (R01248, EC 1.5.1.2). Catalysed by pyrroline-5-carboxylate reductase: proC.
  O-Phospho-L-serine => L-Cysteine. O-Phospho-L-serine + Hydrogen sulfide <=> L-Cysteine + Orthophosphate (R07274, EC 2.5.1.47). Catalysed by cysteine synthase: cysK.
  L-Histidinol => L-Histidine. L-Histidinol + 2 NAD+ + H2O <=> L-Histidine + 2 NADH + 2 H+ (R01158, EC 1.1.1.23). Catalysed by histidinol dehydrogenase: hisD.
  L-Leucine <=> 4-Methyl-2-oxopentanoate. L-Leucine + 2-Oxoglutarate <=> 4-Methyl-2-oxopentanoate + L-Glutamate (R01090, EC 2.6.1.42). Catalysed by branched-chain amino acid aminotransferase: ilvE, EHS13_29155.

Modules complete in this genome
  Lysine biosynthesis, DAP aminotransferase pathway, aspartate => lysine (M00527)
  Valine/isoleucine biosynthesis, pyruvate => valine / 2-oxobutanoate => isoleucine (M00019)
  Serine biosynthesis, glycerate-3P => serine (M00020)
  Cysteine biosynthesis, serine => cysteine (M00021)
  Shikimate pathway, phosphoenolpyruvate + erythrose-4P => chorismate (M00022)
  Tryptophan biosynthesis, chorismate => tryptophan (M00023)
  Histidine biosynthesis, PRPP => histidine (M00026)
  Ornithine biosynthesis, glutamate => ornithine (M00028)
  Citrate cycle, first carbon oxidation, oxaloacetate => 2-oxoglutarate (M00010)
  Glycolysis, core module involving three-carbon compounds (M00002)
  PRPP biosynthesis, ribose-5P => PRPP (M00005)
  Pentose phosphate pathway, non-oxidative phase, fructose-6P => ribose-5P (M00007)
  Proline biosynthesis, glutamate => proline (M00015)
  Methionine biosynthesis, aspartate => homoserine => methionine (M00017)
  Threonine biosynthesis, aspartate => homoserine => threonine (M00018)
  Isoleucine biosynthesis, threonine => 2-oxobutanoate => isoleucine (M00570)
  Leucine biosynthesis, 2-oxoisovalerate => 2-oxoisocaproate (M00432)
  Arginine biosynthesis, ornithine => arginine (M00844)
